One subsystem of reduced_model_S7 (LewisLabUCSD/iCHO3K), a genome-scale metabolic model of an organism or community that the file does not name: 807 reactions and 166 genes (part 2 of 5).

161. Y+LAT2 Utilized transport
   l-proline [cytosol] + sodium [extracellular space] + l-asparagine [extracellular space] -> l-asparagine [cytosol] + sodium [cytosol] + l-proline [extracellular space]
   Genes: Slc7a6 and Slc3a2

162. Y+LAT2 Utilized transport
   l-asparagine [cytosol] + sodium [extracellular space] + l-valine [extracellular space] -> l-valine [cytosol] + sodium [cytosol] + l-asparagine [extracellular space]
   Genes: Slc7a6 and Slc3a2

163. Y+LAT2 Utilized transport
   l-valine [cytosol] + sodium [extracellular space] + l-asparagine [extracellular space] -> l-asparagine [cytosol] + sodium [cytosol] + l-valine [extracellular space]
   Genes: Slc7a6 and Slc3a2

164. Y+LAT2 Utilized transport
   l-asparagine [cytosol] + sodium [extracellular space] + l-homoserine [extracellular space] -> l-homoserine [cytosol] + sodium [cytosol] + l-asparagine [extracellular space]
   Genes: Slc7a6 and Slc3a2

165. Y+LAT2 Utilized transport
   l-homoserine [cytosol] + sodium [extracellular space] + l-asparagine [extracellular space] -> l-asparagine [cytosol] + sodium [cytosol] + l-homoserine [extracellular space]
   Genes: Slc7a6 and Slc3a2

166. Y+LAT2 Utilized transport
   l-asparagine [cytosol] + sodium [extracellular space] + l-isoleucine [extracellular space] -> l-isoleucine [cytosol] + sodium [cytosol] + l-asparagine [extracellular space]
   Genes: Slc7a6 and Slc3a2

167. Y+LAT2 Utilized transport
   l-isoleucine [cytosol] + sodium [extracellular space] + l-asparagine [extracellular space] -> l-asparagine [cytosol] + sodium [cytosol] + l-isoleucine [extracellular space]
   Genes: Slc7a6 and Slc3a2

168. Amino Acid-Polyamine-Organocation (APC) TCDB:2.A.3.8.15
   l-asparagine [cytosol] + l-lysinium(1+) [extracellular space] -> l-lysinium(1+) [cytosol] + l-asparagine [extracellular space]
   Genes: (Slc7a6 or Slc7a9) and Slc3a2

169. Y+LAT2 Utilized transport
   l-lysinium(1+) [cytosol] + sodium [extracellular space] + l-asparagine [extracellular space] -> l-asparagine [cytosol] + sodium [cytosol] + l-lysinium(1+) [extracellular space]
   Genes: Slc7a6 and Slc3a2

170. Amino Acid-Polyamine-Organocation (APC) TCDB:2.A.3.8.15
   l-asparagine [cytosol] + ornithine [extracellular space] -> ornithine [cytosol] + l-asparagine [extracellular space]
   Genes: (Slc7a6 or Slc7a9) and Slc3a2

171. Y+LAT2 Utilized transport
   ornithine [cytosol] + sodium [extracellular space] + l-asparagine [extracellular space] -> l-asparagine [cytosol] + ornithine [extracellular space] + sodium [cytosol]
   Genes: Slc7a6 and Slc3a2

172. Amino Acid-Polyamine-Organocation (APC) TCDB:2.A.3.8.15
   l-asparagine [cytosol] + l-histidine [extracellular space] -> l-histidine [cytosol] + l-asparagine [extracellular space]
   Genes: (Slc7a6 or Slc7a9) and Slc3a2

173. Y+LAT2 Utilized transport
   l-histidine [cytosol] + sodium [extracellular space] + l-asparagine [extracellular space] -> l-asparagine [cytosol] + sodium [cytosol] + l-histidine [extracellular space]
   Genes: Slc7a6 and Slc3a2

174. Amino Acid-Polyamine-Organocation (APC) TCDB:2.A.3.8.15
   l-asparagine [cytosol] + l-citrulline [extracellular space] -> l-citrulline [cytosol] + l-asparagine [extracellular space]
   Genes: (Slc7a6 or Slc7a9) and Slc3a2

175. Y+LAT2 Utilized transport
   l-citrulline [cytosol] + sodium [extracellular space] + l-asparagine [extracellular space] -> l-asparagine [cytosol] + sodium [cytosol] + l-citrulline [extracellular space]
   Genes: Slc7a6 and Slc3a2

176. Y+LAT2 Utilized transport
   l-citrulline [cytosol] + l-lysinium(1+) [extracellular space] <-> l-lysinium(1+) [cytosol] + l-citrulline [extracellular space]
   Genes: Slc7a6 and Slc3a2

177. Y+LAT2 Utilized transport
   l-citrulline [cytosol] + l-histidine [extracellular space] <-> l-histidine [cytosol] + l-citrulline [extracellular space]
   Genes: Slc7a6 and Slc3a2

178. Amino Acid-Polyamine-Organocation (APC) TCDB:2.A.3.8.15
   glycine [cytosol] + l-citrulline [extracellular space] -> l-citrulline [cytosol] + glycine [extracellular space]
   Genes: (Slc7a6 or Slc7a9) and Slc3a2

179. Y+LAT2 Utilized transport
   l-citrulline [cytosol] + glycine [extracellular space] + sodium [extracellular space] -> glycine [cytosol] + sodium [cytosol] + l-citrulline [extracellular space]
   Genes: Slc7a6 and Slc3a2

180. Amino Acid-Polyamine-Organocation (APC) TCDB:2.A.3.8.15
   l-glutamine [cytosol] + l-citrulline [extracellular space] -> l-citrulline [cytosol] + l-glutamine [extracellular space]
   Genes: (Slc7a6 or Slc7a9) and Slc3a2

181. Y+LAT2 Utilized transport
   l-citrulline [cytosol] + sodium [extracellular space] + l-alanine [extracellular space] -> l-alanine [cytosol] + sodium [cytosol] + l-citrulline [extracellular space]
   Genes: Slc7a6 and Slc3a2

182. Amino Acid-Polyamine-Organocation (APC) TCDB:2.A.3.8.15
   l-serine [cytosol] + l-citrulline [extracellular space] -> l-citrulline [cytosol] + l-serine [extracellular space]
   Genes: (Slc7a6 or Slc7a9) and Slc3a2

183. Y+LAT2 Utilized transport
   l-citrulline [cytosol] + sodium [extracellular space] + l-glutamine [extracellular space] -> l-glutamine [cytosol] + sodium [cytosol] + l-citrulline [extracellular space]
   Genes: Slc7a6 and Slc3a2

184. Amino Acid-Polyamine-Organocation (APC) TCDB:2.A.3.8.15
   l-methionine [cytosol] + l-citrulline [extracellular space] -> l-citrulline [cytosol] + l-methionine [extracellular space]
   Genes: (Slc7a6 or Slc7a9) and Slc3a2

185. Y+LAT2 Utilized transport
   l-citrulline [cytosol] + sodium [extracellular space] + l-serine [extracellular space] -> l-serine [cytosol] + sodium [cytosol] + l-citrulline [extracellular space]
   Genes: Slc7a6 and Slc3a2

186. Amino Acid-Polyamine-Organocation (APC) TCDB:2.A.3.8.15
   l-tryptophan [cytosol] + l-citrulline [extracellular space] -> l-citrulline [cytosol] + l-tryptophan [extracellular space]
   Genes: (Slc7a6 or Slc7a9) and Slc3a2

187. Y+LAT2 Utilized transport
   l-citrulline [cytosol] + sodium [extracellular space] + l-methionine [extracellular space] -> l-methionine [cytosol] + sodium [cytosol] + l-citrulline [extracellular space]
   Genes: Slc7a6 and Slc3a2

188. Amino Acid-Polyamine-Organocation (APC) TCDB:2.A.3.8.15
   l-phenylalanine [cytosol] + l-citrulline [extracellular space] -> l-citrulline [cytosol] + l-phenylalanine [extracellular space]
   Genes: (Slc7a6 or Slc7a9) and Slc3a2

189. Y+LAT2 Utilized transport
   l-citrulline [cytosol] + sodium [extracellular space] + l-tryptophan [extracellular space] -> l-tryptophan [cytosol] + sodium [cytosol] + l-citrulline [extracellular space]
   Genes: Slc7a6 and Slc3a2

190. Amino Acid-Polyamine-Organocation (APC) TCDB:2.A.3.8.15
   l-tyrosine [cytosol] + l-citrulline [extracellular space] -> l-citrulline [cytosol] + l-tyrosine [extracellular space]
   Genes: (Slc7a6 or Slc7a9) and Slc3a2

191. Y+LAT2 Utilized transport
   l-citrulline [cytosol] + sodium [extracellular space] + l-phenylalanine [extracellular space] -> l-phenylalanine [cytosol] + sodium [cytosol] + l-citrulline [extracellular space]
   Genes: Slc7a6 and Slc3a2

192. Amino Acid-Polyamine-Organocation (APC) TCDB:2.A.3.8.15
   l-cysteine [cytosol] + l-citrulline [extracellular space] -> l-citrulline [cytosol] + l-cysteine [extracellular space]
   Genes: (Slc7a6 or Slc7a9) and Slc3a2

193. Y+LAT2 Utilized transport
   l-citrulline [cytosol] + sodium [extracellular space] + l-tyrosine [extracellular space] -> l-tyrosine [cytosol] + sodium [cytosol] + l-citrulline [extracellular space]
   Genes: Slc7a6 and Slc3a2

194. Amino Acid-Polyamine-Organocation (APC) TCDB:2.A.3.8.15
   l-leucine [cytosol] + l-citrulline [extracellular space] -> l-citrulline [cytosol] + l-leucine [extracellular space]
   Genes: (Slc7a6 or Slc7a9) and Slc3a2

195. Y+LAT2 Utilized transport
   l-citrulline [cytosol] + l-cysteine [extracellular space] + sodium [extracellular space] -> l-cysteine [cytosol] + sodium [cytosol] + l-citrulline [extracellular space]
   Genes: Slc7a6 and Slc3a2

196. Amino Acid-Polyamine-Organocation (APC) TCDB:2.A.3.8.15
   l-proline [cytosol] + l-citrulline [extracellular space] -> l-citrulline [cytosol] + l-proline [extracellular space]
   Genes: (Slc7a6 or Slc7a9) and Slc3a2

197. Y+LAT2 Utilized transport
   l-citrulline [cytosol] + l-leucine [extracellular space] + sodium [extracellular space] -> l-leucine [cytosol] + sodium [cytosol] + l-citrulline [extracellular space]
   Genes: Slc7a6 and Slc3a2

198. Amino Acid-Polyamine-Organocation (APC) TCDB:2.A.3.8.15
   l-valine [cytosol] + l-citrulline [extracellular space] -> l-citrulline [cytosol] + l-valine [extracellular space]
   Genes: (Slc7a6 or Slc7a9) and Slc3a2

199. Y+LAT2 Utilized transport
   l-citrulline [cytosol] + sodium [extracellular space] + l-proline [extracellular space] -> l-proline [cytosol] + sodium [cytosol] + l-citrulline [extracellular space]
   Genes: Slc7a6 and Slc3a2

200. Amino Acid-Polyamine-Organocation (APC) TCDB:2.A.3.8.15
   l-threonine [cytosol] + l-citrulline [extracellular space] -> l-citrulline [cytosol] + l-threonine [extracellular space]
   Genes: (Slc7a6 or Slc7a9) and Slc3a2

201. Y+LAT2 Utilized transport
   l-citrulline [cytosol] + sodium [extracellular space] + l-valine [extracellular space] -> l-valine [cytosol] + sodium [cytosol] + l-citrulline [extracellular space]
   Genes: Slc7a6 and Slc3a2

202. Amino Acid-Polyamine-Organocation (APC) TCDB:2.A.3.8.15
   l-homoserine [cytosol] + l-citrulline [extracellular space] -> l-citrulline [cytosol] + l-homoserine [extracellular space]
   Genes: (Slc7a6 or Slc7a9) and Slc3a2

203. Y+LAT2 Utilized transport
   l-citrulline [cytosol] + sodium [extracellular space] + l-threonine [extracellular space] -> l-threonine [cytosol] + sodium [cytosol] + l-citrulline [extracellular space]
   Genes: Slc7a6 and Slc3a2

204. Amino Acid-Polyamine-Organocation (APC) TCDB:2.A.3.8.15
   l-isoleucine [cytosol] + l-citrulline [extracellular space] -> l-citrulline [cytosol] + l-isoleucine [extracellular space]
   Genes: (Slc7a6 or Slc7a9) and Slc3a2

205. Y+LAT2 Utilized transport
   l-citrulline [cytosol] + sodium [extracellular space] + l-homoserine [extracellular space] -> l-homoserine [cytosol] + sodium [cytosol] + l-citrulline [extracellular space]
   Genes: Slc7a6 and Slc3a2

206. Amino Acid-Polyamine-Organocation (APC) TCDB:2.A.3.8.1
   l-homoserine [cytosol] + glycine [extracellular space] <-> glycine [cytosol] + l-homoserine [extracellular space]
   Genes: Slc7a5

207. Amino Acid-Polyamine-Organocation (APC) TCDB:2.A.3.8.1
   l-methionine [cytosol] + glycine [extracellular space] <-> glycine [cytosol] + l-methionine [extracellular space]
   Genes: Slc7a5

208. Amino Acid-Polyamine-Organocation (APC) TCDB:2.A.3.8.1
   l-tryptophan [cytosol] + glycine [extracellular space] <-> glycine [cytosol] + l-tryptophan [extracellular space]
   Genes: Slc7a5

209. Amino Acid-Polyamine-Organocation (APC) TCDB:2.A.3.8.1
   l-tyrosine [cytosol] + glycine [extracellular space] <-> glycine [cytosol] + l-tyrosine [extracellular space]
   Genes: Slc7a5

210. Amino Acid-Polyamine-Organocation (APC) TCDB:2.A.3.8.1
   l-leucine [cytosol] + glycine [extracellular space] <-> glycine [cytosol] + l-leucine [extracellular space]
   Genes: Slc7a5

211. Amino Acid-Polyamine-Organocation (APC) TCDB:2.A.3.8.1
   l-proline [cytosol] + glycine [extracellular space] <-> glycine [cytosol] + l-proline [extracellular space]
   Genes: Slc7a5

212. Amino Acid-Polyamine-Organocation (APC) TCDB:2.A.3.8.1
   l-valine [cytosol] + glycine [extracellular space] <-> glycine [cytosol] + l-valine [extracellular space]
   Genes: Slc7a5

213. Amino Acid-Polyamine-Organocation (APC) TCDB:2.A.3.8.1
   l-isoleucine [cytosol] + glycine [extracellular space] <-> glycine [cytosol] + l-isoleucine [extracellular space]
   Genes: Slc7a5

214. Y+LAT2 Utilized transport
   glycine [cytosol] + sodium [extracellular space] + l-glutamine [extracellular space] -> l-glutamine [cytosol] + glycine [extracellular space] + sodium [cytosol]
   Genes: Slc7a6 and Slc3a2

215. L-cysteine/L-glutamine Na-dependent exchange (Cys-L in)
   l-glutamine [cytosol] + l-cysteine [extracellular space] + sodium [extracellular space] -> l-cysteine [cytosol] + sodium [cytosol] + l-glutamine [extracellular space]
   Genes: Slc1a5

216. L-cysteine/L-glutamine Na-dependent exchange (Gln-L in)
   l-cysteine [cytosol] + sodium [extracellular space] + l-glutamine [extracellular space] -> l-glutamine [cytosol] + l-cysteine [extracellular space] + sodium [cytosol]
   Genes: Slc1a5

217. L-serine/L-cysteine Na-dependent exchange (Cys-L in)
   l-serine [cytosol] + l-cysteine [extracellular space] + sodium [extracellular space] -> l-cysteine [cytosol] + sodium [cytosol] + l-serine [extracellular space]
   Genes: Slc1a5

218. L-serine/L-cysteine Na-dependent exchange (Ser-L in)
   l-cysteine [cytosol] + sodium [extracellular space] + l-serine [extracellular space] -> l-serine [cytosol] + l-cysteine [extracellular space] + sodium [cytosol]
   Genes: Slc1a5

219. L-cysteine/L-threonine Na-dependent exchange (Cys-L in)
   l-threonine [cytosol] + l-cysteine [extracellular space] + sodium [extracellular space] -> l-cysteine [cytosol] + sodium [cytosol] + l-threonine [extracellular space]
   Genes: Slc1a5

220. L-cysteine/L-threonine Na-dependent exchange (Thr-L in)
   l-cysteine [cytosol] + sodium [extracellular space] + l-threonine [extracellular space] -> l-threonine [cytosol] + l-cysteine [extracellular space] + sodium [cytosol]
   Genes: Slc1a5

221. Amino Acid-Polyamine-Organocation (APC) TCDB:2.A.3.8.1
   l-cysteine [cytosol] + l-serine [extracellular space] <-> l-serine [cytosol] + l-cysteine [extracellular space]
   Genes: Slc7a5

222. Amino Acid-Polyamine-Organocation (APC) TCDB:2.A.3.8.1
   l-cysteine [cytosol] + l-tryptophan [extracellular space] <-> l-tryptophan [cytosol] + l-cysteine [extracellular space]
   Genes: Slc7a5

223. Amino Acid-Polyamine-Organocation (Apc) Tcdb:2.A.3.8.1
   l-cysteine [cytosol] + l-phenylalanine [extracellular space] <-> l-phenylalanine [cytosol] + l-cysteine [extracellular space]
   Genes: Slc7a5

224. Amino Acid-Polyamine-Organocation (APC) TCDB:2.A.3.8.1
   l-cysteine [cytosol] + l-tyrosine [extracellular space] <-> l-tyrosine [cytosol] + l-cysteine [extracellular space]
   Genes: Slc7a5

225. Amino Acid-Polyamine-Organocation (APC) TCDB:2.A.3.8.1
   l-leucine [cytosol] + l-cysteine [extracellular space] <-> l-cysteine [cytosol] + l-leucine [extracellular space]
   Genes: Slc7a5 and Slc3a2

226. Amino Acid-Polyamine-Organocation (APC) TCDB:2.A.3.8.1
   l-proline [cytosol] + l-cysteine [extracellular space] <-> l-cysteine [cytosol] + l-proline [extracellular space]
   Genes: Slc7a5 and Slc3a2

227. Amino Acid-Polyamine-Organocation (APC) TCDB:2.A.3.8.1
   l-valine [cytosol] + l-cysteine [extracellular space] <-> l-cysteine [cytosol] + l-valine [extracellular space]
   Genes: Slc7a5 and Slc3a2

228. Amino Acid-Polyamine-Organocation (APC) TCDB:2.A.3.8.1
   l-threonine [cytosol] + l-cysteine [extracellular space] <-> l-cysteine [cytosol] + l-threonine [extracellular space]
   Genes: Slc7a5 and Slc3a2

229. Amino Acid-Polyamine-Organocation (APC) TCDB:2.A.3.8.1
   l-homoserine [cytosol] + l-cysteine [extracellular space] <-> l-cysteine [cytosol] + l-homoserine [extracellular space]
   Genes: Slc7a5 and Slc3a2

230. Amino Acid-Polyamine-Organocation (APC) TCDB:2.A.3.8.1
   l-isoleucine [cytosol] + l-cysteine [extracellular space] <-> l-cysteine [cytosol] + l-isoleucine [extracellular space]
   Genes: Slc7a5 and Slc3a2

231. Y+LAT2 Utilized transport
   l-cysteine [cytosol] + glycine [extracellular space] + sodium [extracellular space] -> glycine [cytosol] + l-cysteine [extracellular space] + sodium [cytosol]
   Genes: Slc7a6 and Slc3a2

232. Y+LAT2 Utilized transport
   glycine [cytosol] + l-cysteine [extracellular space] + sodium [extracellular space] -> l-cysteine [cytosol] + glycine [extracellular space] + sodium [cytosol]
   Genes: Slc7a6 and Slc3a2

233. Y+LAT2 Utilized transport
   l-cysteine [cytosol] + sodium [extracellular space] + l-methionine [extracellular space] -> l-methionine [cytosol] + l-cysteine [extracellular space] + sodium [cytosol]
   Genes: Slc7a6 and Slc3a2

234. Y+LAT2 Utilized transport
   l-methionine [cytosol] + l-cysteine [extracellular space] + sodium [extracellular space] -> l-cysteine [cytosol] + sodium [cytosol] + l-methionine [extracellular space]
   Genes: Slc7a6 and Slc3a2

235. Y+LAT2 Utilized transport
   l-cysteine [cytosol] + sodium [extracellular space] + l-tryptophan [extracellular space] -> l-tryptophan [cytosol] + l-cysteine [extracellular space] + sodium [cytosol]
   Genes: Slc7a6 and Slc3a2

236. Y+LAT2 Utilized transport
   l-tryptophan [cytosol] + l-cysteine [extracellular space] + sodium [extracellular space] -> l-cysteine [cytosol] + sodium [cytosol] + l-tryptophan [extracellular space]
   Genes: Slc7a6 and Slc3a2

237. Y+LAT2 Utilized transport
   l-cysteine [cytosol] + sodium [extracellular space] + l-phenylalanine [extracellular space] -> l-phenylalanine [cytosol] + l-cysteine [extracellular space] + sodium [cytosol]
   Genes: Slc7a6 and Slc3a2

238. Y+LAT2 Utilized transport
   l-phenylalanine [cytosol] + l-cysteine [extracellular space] + sodium [extracellular space] -> l-cysteine [cytosol] + sodium [cytosol] + l-phenylalanine [extracellular space]
   Genes: Slc7a6 and Slc3a2

239. Y+LAT2 Utilized transport
   l-cysteine [cytosol] + sodium [extracellular space] + l-tyrosine [extracellular space] -> l-tyrosine [cytosol] + l-cysteine [extracellular space] + sodium [cytosol]
   Genes: Slc7a6 and Slc3a2

240. Y+LAT2 Utilized transport
   l-tyrosine [cytosol] + l-cysteine [extracellular space] + sodium [extracellular space] -> l-cysteine [cytosol] + sodium [cytosol] + l-tyrosine [extracellular space]
   Genes: Slc7a6 and Slc3a2

241. Y+LAT2 Utilized transport
   l-cysteine [cytosol] + l-leucine [extracellular space] + sodium [extracellular space] -> l-leucine [cytosol] + l-cysteine [extracellular space] + sodium [cytosol]
   Genes: Slc7a6 and Slc3a2

242. Y+LAT2 Utilized transport
   l-leucine [cytosol] + l-cysteine [extracellular space] + sodium [extracellular space] -> l-cysteine [cytosol] + l-leucine [extracellular space] + sodium [cytosol]
   Genes: Slc7a6 and Slc3a2

243. Y+LAT2 Utilized transport
   l-cysteine [cytosol] + sodium [extracellular space] + l-proline [extracellular space] -> l-proline [cytosol] + l-cysteine [extracellular space] + sodium [cytosol]
   Genes: Slc7a6 and Slc3a2

244. Y+LAT2 Utilized transport
   l-proline [cytosol] + l-cysteine [extracellular space] + sodium [extracellular space] -> l-cysteine [cytosol] + sodium [cytosol] + l-proline [extracellular space]
   Genes: Slc7a6 and Slc3a2

245. Y+LAT2 Utilized transport
   l-cysteine [cytosol] + sodium [extracellular space] + l-valine [extracellular space] -> l-valine [cytosol] + l-cysteine [extracellular space] + sodium [cytosol]
   Genes: Slc7a6 and Slc3a2

246. Y+LAT2 Utilized transport
   l-valine [cytosol] + l-cysteine [extracellular space] + sodium [extracellular space] -> l-cysteine [cytosol] + sodium [cytosol] + l-valine [extracellular space]
   Genes: Slc7a6 and Slc3a2

247. Y+LAT2 Utilized transport
   l-cysteine [cytosol] + sodium [extracellular space] + l-homoserine [extracellular space] -> l-homoserine [cytosol] + l-cysteine [extracellular space] + sodium [cytosol]
   Genes: Slc7a6 and Slc3a2

248. Y+LAT2 Utilized transport
   l-homoserine [cytosol] + l-cysteine [extracellular space] + sodium [extracellular space] -> l-cysteine [cytosol] + sodium [cytosol] + l-homoserine [extracellular space]
   Genes: Slc7a6 and Slc3a2

249. Y+LAT2 Utilized transport
   l-cysteine [cytosol] + sodium [extracellular space] + l-isoleucine [extracellular space] -> l-isoleucine [cytosol] + l-cysteine [extracellular space] + sodium [cytosol]
   Genes: Slc7a6 and Slc3a2

250. Y+LAT2 Utilized transport
   l-isoleucine [cytosol] + l-cysteine [extracellular space] + sodium [extracellular space] -> l-cysteine [cytosol] + sodium [cytosol] + l-isoleucine [extracellular space]
   Genes: Slc7a6 and Slc3a2

251. Amino Acid-Polyamine-Organocation (APC) TCDB:2.A.3.8.15
   l-cysteine [cytosol] + l-lysinium(1+) [extracellular space] -> l-lysinium(1+) [cytosol] + l-cysteine [extracellular space]
   Genes: (Slc7a6 or Slc7a9) and Slc3a2

252. Y+LAT2 Utilized transport
   l-lysinium(1+) [cytosol] + l-cysteine [extracellular space] + sodium [extracellular space] -> l-cysteine [cytosol] + sodium [cytosol] + l-lysinium(1+) [extracellular space]
   Genes: Slc7a6 and Slc3a2

253. Amino Acid-Polyamine-Organocation (APC) TCDB:2.A.3.8.15
   ornithine [extracellular space] + l-cysteine [cytosol] -> ornithine [cytosol] + l-cysteine [extracellular space]
   Genes: (Slc7a6 or Slc7a9) and Slc3a2

254. Y+LAT2 Utilized transport
   ornithine [cytosol] + l-cysteine [extracellular space] + sodium [extracellular space] -> ornithine [extracellular space] + l-cysteine [cytosol] + sodium [cytosol]
   Genes: Slc7a6 and Slc3a2

255. Amino Acid-Polyamine-Organocation (APC) TCDB:2.A.3.8.15
   l-cysteine [cytosol] + l-histidine [extracellular space] -> l-histidine [cytosol] + l-cysteine [extracellular space]
   Genes: (Slc7a6 or Slc7a9) and Slc3a2

256. Y+LAT2 Utilized transport
   l-histidine [cytosol] + l-cysteine [extracellular space] + sodium [extracellular space] -> l-cysteine [cytosol] + sodium [cytosol] + l-histidine [extracellular space]
   Genes: Slc7a6 and Slc3a2

257. Transport of L-Histidine by Y+ Transporter
   l-histidine [cytosol] <-> l-histidine [extracellular space]
   Genes: Slc7a5 and Slc3a2

258. L-histidine transport in via sodium symport
   sodium [extracellular space] + l-histidine [extracellular space] -> l-histidine [cytosol] + sodium [cytosol]
   Genes: Slc38a1 or Slc38a2 or Slc38a4

259. L-histidine transport via diffusion and Transport of L-Histidine by y+ transporter (HISCAT1)
   l-histidine [extracellular space] <-> l-histidine [cytosol]
   Genes: Slc7a5 and Slc3a2

260. Y+LAT2 Utilized transport
   l-histidine [cytosol] + l-lysinium(1+) [extracellular space] <-> l-lysinium(1+) [cytosol] + l-histidine [extracellular space]
   Genes: Slc7a6 and Slc3a2

261. Y+LAT2 Utilized transport
   ornithine [extracellular space] + l-histidine [cytosol] <-> ornithine [cytosol] + l-histidine [extracellular space]
   Genes: Slc7a6 and Slc3a2

262. Amino Acid-Polyamine-Organocation (APC) TCDB:2.A.3.8.15
   glycine [cytosol] + l-histidine [extracellular space] -> l-histidine [cytosol] + glycine [extracellular space]
   Genes: (Slc7a6 or Slc7a9) and Slc3a2

263. glycine transport via sodium symport
   glycine [extracellular space] + sodium [extracellular space] -> glycine [cytosol] + sodium [cytosol]
   Genes: Slc38a1 or Slc38a2 or Slc38a4

264. Y+LAT2 Utilized transport
   glycine [cytosol] + sodium [extracellular space] + l-serine [extracellular space] -> l-serine [cytosol] + glycine [extracellular space] + sodium [cytosol]
   Genes: Slc7a6 and Slc3a2

265. Y+LAT2 Utilized transport
   l-glutamine [cytosol] + glycine [extracellular space] + sodium [extracellular space] -> glycine [cytosol] + sodium [cytosol] + l-glutamine [extracellular space]
   Genes: Slc7a6 and Slc3a2

266. L-serine/L-glutamine Na-dependent exchange (Gln-L in)
   l-serine [cytosol] + sodium [extracellular space] + l-glutamine [extracellular space] -> l-glutamine [cytosol] + sodium [cytosol] + l-serine [extracellular space]
   Genes: Slc1a5

267. L-serine/L-glutamine Na-dependent exchange (Ser-L in)
   l-glutamine [cytosol] + sodium [extracellular space] + l-serine [extracellular space] -> l-serine [cytosol] + sodium [cytosol] + l-glutamine [extracellular space]
   Genes: Slc1a5

268. L-glutamine transport via sodium symport
   sodium [extracellular space] + l-glutamine [extracellular space] -> l-glutamine [cytosol] + sodium [cytosol]
   Genes: Slc38a1 or Slc38a2 or Slc38a4

269. L-threonine/L-glutamine Na-dependent exchange (Thr-L in)
   l-glutamine [cytosol] + sodium [extracellular space] + l-threonine [extracellular space] -> l-threonine [cytosol] + sodium [cytosol] + l-glutamine [extracellular space]
   Genes: Slc1a5

270. L-threonine/L-glutamine Na-dependent exchange (Gln-L in)
   l-threonine [cytosol] + sodium [extracellular space] + l-glutamine [extracellular space] -> l-glutamine [cytosol] + sodium [cytosol] + l-threonine [extracellular space]
   Genes: Slc1a5

271. Amino Acid-Polyamine-Organocation (APC) TCDB:2.A.3.8.1
   l-methionine [cytosol] + l-glutamine [extracellular space] <-> l-glutamine [cytosol] + l-methionine [extracellular space]
   Genes: Slc7a5

272. Amino Acid-Polyamine-Organocation (APC) TCDB:2.A.3.8.1
   l-tryptophan [cytosol] + l-glutamine [extracellular space] <-> l-glutamine [cytosol] + l-tryptophan [extracellular space]
   Genes: Slc7a5

273. Amino Acid-Polyamine-Organocation (APC) TCDB:2.A.3.8.1
   l-tyrosine [cytosol] + l-glutamine [extracellular space] <-> l-glutamine [cytosol] + l-tyrosine [extracellular space]
   Genes: Slc7a5

274. Amino Acid-Polyamine-Organocation (APC) TCDB:2.A.3.8.1
   l-leucine [cytosol] + l-glutamine [extracellular space] <-> l-glutamine [cytosol] + l-leucine [extracellular space]
   Genes: Slc7a5

275. Amino Acid-Polyamine-Organocation (APC) TCDB:2.A.3.8.1
   l-proline [cytosol] + l-glutamine [extracellular space] <-> l-glutamine [cytosol] + l-proline [extracellular space]
   Genes: Slc7a5

276. Amino Acid-Polyamine-Organocation (APC) TCDB:2.A.3.8.1
   l-valine [cytosol] + l-glutamine [extracellular space] <-> l-glutamine [cytosol] + l-valine [extracellular space]
   Genes: Slc7a5

277. Amino Acid-Polyamine-Organocation (APC) TCDB:2.A.3.8.1
   l-homoserine [cytosol] + l-glutamine [extracellular space] <-> l-glutamine [cytosol] + l-homoserine [extracellular space]
   Genes: Slc7a5

278. Amino Acid-Polyamine-Organocation (APC) TCDB:2.A.3.8.1
   l-isoleucine [cytosol] + l-glutamine [extracellular space] <-> l-glutamine [cytosol] + l-isoleucine [extracellular space]
   Genes: Slc7a5

279. Y+LAT2 Utilized transport
   l-glutamine [cytosol] + sodium [extracellular space] + l-methionine [extracellular space] -> l-methionine [cytosol] + sodium [cytosol] + l-glutamine [extracellular space]
   Genes: Slc7a6 and Slc3a2

280. Y+LAT2 Utilized transport
   l-methionine [cytosol] + sodium [extracellular space] + l-glutamine [extracellular space] -> l-glutamine [cytosol] + sodium [cytosol] + l-methionine [extracellular space]
   Genes: Slc7a6 and Slc3a2

281. Y+LAT2 Utilized transport
   l-glutamine [cytosol] + sodium [extracellular space] + l-tryptophan [extracellular space] -> l-tryptophan [cytosol] + sodium [cytosol] + l-glutamine [extracellular space]
   Genes: Slc7a6 and Slc3a2

282. Y+LAT2 Utilized transport
   l-tryptophan [cytosol] + sodium [extracellular space] + l-glutamine [extracellular space] -> l-glutamine [cytosol] + sodium [cytosol] + l-tryptophan [extracellular space]
   Genes: Slc7a6 and Slc3a2

283. Y+LAT2 Utilized transport
   l-glutamine [cytosol] + sodium [extracellular space] + l-phenylalanine [extracellular space] -> l-phenylalanine [cytosol] + sodium [cytosol] + l-glutamine [extracellular space]
   Genes: Slc7a6 and Slc3a2

284. Y+LAT2 Utilized transport
   l-phenylalanine [cytosol] + sodium [extracellular space] + l-glutamine [extracellular space] -> l-glutamine [cytosol] + sodium [cytosol] + l-phenylalanine [extracellular space]
   Genes: Slc7a6 and Slc3a2

285. Y+LAT2 Utilized transport
   l-glutamine [cytosol] + sodium [extracellular space] + l-tyrosine [extracellular space] -> l-tyrosine [cytosol] + sodium [cytosol] + l-glutamine [extracellular space]
   Genes: Slc7a6 and Slc3a2

286. Y+LAT2 Utilized transport
   l-tyrosine [cytosol] + sodium [extracellular space] + l-glutamine [extracellular space] -> l-glutamine [cytosol] + sodium [cytosol] + l-tyrosine [extracellular space]
   Genes: Slc7a6 and Slc3a2

287. Y+LAT2 Utilized transport
   l-glutamine [cytosol] + l-leucine [extracellular space] + sodium [extracellular space] -> l-leucine [cytosol] + sodium [cytosol] + l-glutamine [extracellular space]
   Genes: Slc7a6 and Slc3a2

288. Y+LAT2 Utilized transport
   l-leucine [cytosol] + sodium [extracellular space] + l-glutamine [extracellular space] -> l-glutamine [cytosol] + l-leucine [extracellular space] + sodium [cytosol]
   Genes: Slc7a6 and Slc3a2

289. Y+LAT2 Utilized transport
   l-glutamine [cytosol] + sodium [extracellular space] + l-proline [extracellular space] -> l-proline [cytosol] + sodium [cytosol] + l-glutamine [extracellular space]
   Genes: Slc7a6 and Slc3a2

290. Y+LAT2 Utilized transport
   l-proline [cytosol] + sodium [extracellular space] + l-glutamine [extracellular space] -> l-glutamine [cytosol] + sodium [cytosol] + l-proline [extracellular space]
   Genes: Slc7a6 and Slc3a2

291. Y+LAT2 Utilized transport
   l-glutamine [cytosol] + sodium [extracellular space] + l-valine [extracellular space] -> l-valine [cytosol] + sodium [cytosol] + l-glutamine [extracellular space]
   Genes: Slc7a6 and Slc3a2

292. Y+LAT2 Utilized transport
   l-valine [cytosol] + sodium [extracellular space] + l-glutamine [extracellular space] -> l-glutamine [cytosol] + sodium [cytosol] + l-valine [extracellular space]
   Genes: Slc7a6 and Slc3a2

293. Y+LAT2 Utilized transport
   l-glutamine [cytosol] + sodium [extracellular space] + l-homoserine [extracellular space] -> l-homoserine [cytosol] + sodium [cytosol] + l-glutamine [extracellular space]
   Genes: Slc7a6 and Slc3a2

294. Y+LAT2 Utilized transport
   l-homoserine [cytosol] + sodium [extracellular space] + l-glutamine [extracellular space] -> l-glutamine [cytosol] + sodium [cytosol] + l-homoserine [extracellular space]
   Genes: Slc7a6 and Slc3a2

295. Y+LAT2 Utilized transport
   l-glutamine [cytosol] + sodium [extracellular space] + l-isoleucine [extracellular space] -> l-isoleucine [cytosol] + sodium [cytosol] + l-glutamine [extracellular space]
   Genes: Slc7a6 and Slc3a2

296. Y+LAT2 Utilized transport
   l-isoleucine [cytosol] + sodium [extracellular space] + l-glutamine [extracellular space] -> l-glutamine [cytosol] + sodium [cytosol] + l-isoleucine [extracellular space]
   Genes: Slc7a6 and Slc3a2

297. Amino Acid-Polyamine-Organocation (APC) TCDB:2.A.3.8.15
   l-glutamine [cytosol] + l-lysinium(1+) [extracellular space] -> l-lysinium(1+) [cytosol] + l-glutamine [extracellular space]
   Genes: (Slc7a6 or Slc7a9) and Slc3a2

298. Y+LAT2 Utilized transport
   l-lysinium(1+) [cytosol] + sodium [extracellular space] + l-glutamine [extracellular space] -> l-glutamine [cytosol] + sodium [cytosol] + l-lysinium(1+) [extracellular space]
   Genes: Slc7a6 and Slc3a2

299. Amino Acid-Polyamine-Organocation (APC) TCDB:2.A.3.8.15
   l-glutamine [cytosol] + ornithine [extracellular space] -> ornithine [cytosol] + l-glutamine [extracellular space]
   Genes: (Slc7a6 or Slc7a9) and Slc3a2

300. Y+LAT2 Utilized transport
   ornithine [cytosol] + sodium [extracellular space] + l-glutamine [extracellular space] -> l-glutamine [cytosol] + ornithine [extracellular space] + sodium [cytosol]
   Genes: Slc7a6 and Slc3a2

301. Amino Acid-Polyamine-Organocation (APC) TCDB:2.A.3.8.15
   l-glutamine [cytosol] + l-histidine [extracellular space] -> l-histidine [cytosol] + l-glutamine [extracellular space]
   Genes: (Slc7a6 or Slc7a9) and Slc3a2

302. Y+LAT2 Utilized transport
   l-histidine [cytosol] + sodium [extracellular space] + l-glutamine [extracellular space] -> l-glutamine [cytosol] + sodium [cytosol] + l-histidine [extracellular space]
   Genes: Slc7a6 and Slc3a2

303. Amino Acid-Polyamine-Organocation (APC) TCDB:2.A.3.8.15
   l-serine [cytosol] + l-histidine [extracellular space] -> l-histidine [cytosol] + l-serine [extracellular space]
   Genes: (Slc7a6 or Slc7a9) and Slc3a2

304. Y+LAT2 Utilized transport
   l-histidine [cytosol] + glycine [extracellular space] + sodium [extracellular space] -> glycine [cytosol] + sodium [cytosol] + l-histidine [extracellular space]
   Genes: Slc7a6 and Slc3a2

305. Y+LAT2 Utilized transport
   glycine [cytosol] + sodium [extracellular space] + l-methionine [extracellular space] -> l-methionine [cytosol] + glycine [extracellular space] + sodium [cytosol]
   Genes: Slc7a6 and Slc3a2

306. Y+LAT2 Utilized transport
   l-serine [cytosol] + glycine [extracellular space] + sodium [extracellular space] -> glycine [cytosol] + sodium [cytosol] + l-serine [extracellular space]
   Genes: Slc7a6 and Slc3a2

307. Y+LAT2 Utilized transport
   glycine [cytosol] + sodium [extracellular space] + l-tryptophan [extracellular space] -> l-tryptophan [cytosol] + glycine [extracellular space] + sodium [cytosol]
   Genes: Slc7a6 and Slc3a2

308. Y+LAT2 Utilized transport
   l-methionine [cytosol] + glycine [extracellular space] + sodium [extracellular space] -> glycine [cytosol] + sodium [cytosol] + l-methionine [extracellular space]
   Genes: Slc7a6 and Slc3a2

309. Y+LAT2 Utilized transport
   glycine [cytosol] + sodium [extracellular space] + l-phenylalanine [extracellular space] -> l-phenylalanine [cytosol] + glycine [extracellular space] + sodium [cytosol]
   Genes: Slc7a6 and Slc3a2

310. Y+LAT2 Utilized transport
   l-tryptophan [cytosol] + glycine [extracellular space] + sodium [extracellular space] -> glycine [cytosol] + sodium [cytosol] + l-tryptophan [extracellular space]
   Genes: Slc7a6 and Slc3a2

311. Y+LAT2 Utilized transport
   glycine [cytosol] + sodium [extracellular space] + l-tyrosine [extracellular space] -> l-tyrosine [cytosol] + glycine [extracellular space] + sodium [cytosol]
   Genes: Slc7a6 and Slc3a2

312. Y+LAT2 Utilized transport
   l-phenylalanine [cytosol] + glycine [extracellular space] + sodium [extracellular space] -> glycine [cytosol] + sodium [cytosol] + l-phenylalanine [extracellular space]
   Genes: Slc7a6 and Slc3a2

313. Y+LAT2 Utilized transport
   glycine [cytosol] + l-leucine [extracellular space] + sodium [extracellular space] -> l-leucine [cytosol] + glycine [extracellular space] + sodium [cytosol]
   Genes: Slc7a6 and Slc3a2

314. Y+LAT2 Utilized transport
   l-tyrosine [cytosol] + glycine [extracellular space] + sodium [extracellular space] -> glycine [cytosol] + sodium [cytosol] + l-tyrosine [extracellular space]
   Genes: Slc7a6 and Slc3a2

315. Y+LAT2 Utilized transport
   glycine [cytosol] + sodium [extracellular space] + l-proline [extracellular space] -> l-proline [cytosol] + glycine [extracellular space] + sodium [cytosol]
   Genes: Slc7a6 and Slc3a2

316. Y+LAT2 Utilized transport
   l-leucine [cytosol] + glycine [extracellular space] + sodium [extracellular space] -> glycine [cytosol] + l-leucine [extracellular space] + sodium [cytosol]
   Genes: Slc7a6 and Slc3a2

317. Y+LAT2 Utilized transport
   glycine [cytosol] + sodium [extracellular space] + l-valine [extracellular space] -> l-valine [cytosol] + glycine [extracellular space] + sodium [cytosol]
   Genes: Slc7a6 and Slc3a2

318. Y+LAT2 Utilized transport
   l-proline [cytosol] + glycine [extracellular space] + sodium [extracellular space] -> glycine [cytosol] + sodium [cytosol] + l-proline [extracellular space]
   Genes: Slc7a6 and Slc3a2

319. Y+LAT2 Utilized transport
   glycine [cytosol] + sodium [extracellular space] + l-threonine [extracellular space] -> l-threonine [cytosol] + glycine [extracellular space] + sodium [cytosol]
   Genes: Slc7a6 and Slc3a2

320. Y+LAT2 Utilized transport
   l-valine [cytosol] + glycine [extracellular space] + sodium [extracellular space] -> glycine [cytosol] + sodium [cytosol] + l-valine [extracellular space]
   Genes: Slc7a6 and Slc3a2

321. Y+LAT2 Utilized transport
   glycine [cytosol] + sodium [extracellular space] + l-homoserine [extracellular space] -> l-homoserine [cytosol] + glycine [extracellular space] + sodium [cytosol]
   Genes: Slc7a6 and Slc3a2

322. Y+LAT2 Utilized transport
   l-threonine [cytosol] + glycine [extracellular space] + sodium [extracellular space] -> glycine [cytosol] + sodium [cytosol] + l-threonine [extracellular space]
   Genes: Slc7a6 and Slc3a2

323. Y+LAT2 Utilized transport
   glycine [cytosol] + sodium [extracellular space] + l-isoleucine [extracellular space] -> l-isoleucine [cytosol] + glycine [extracellular space] + sodium [cytosol]
   Genes: Slc7a6 and Slc3a2

Subsystem: TRANSPORT, EXTRACELLULAR